Phosphatidylcholine Biosynthesis PC(18:3(9Z,12Z,15Z)/18:3(6Z,9Z,12Z)) (SMP0131012)

Organism: Mus musculus
Category: Metabolite Pathway / Metabolic

Description
Phosphatidylcholines (PC) are a class of phospholipids that incorporate a phosphocholine headgroup into a diacylglycerol backbone. They are the most abundant phospholipid in eukaryotic cell membranes and has both structural and signalling roles. In eukaryotes, there exist two phosphatidylcholine biosynthesis pathways: the Kennedy pathway and the methylation pathway. The Kennedy pathway begins with the direct phosphorylation of free choline into phosphocholine followed by conversion into CDP-choline and subsequently phosphatidylcholine. It is the major synthesis route in animals. The methylation pathway involves the 3 successive methylations of phosphatidylethanolamine to form phosphatidylcholine. The first reaction of the Kennedy pathway involves the cytosol-localized enzyme choline/ethanolamine kinase catalyzing the conversion of choline into phosphocholine. Second, choline-phosphate cytidylyltransferase, localized to the endoplasmic reticulum membrane, catalyzes the conversion of phosphocholine to CDP-choline. Last, choline/ethanolaminephosphotransferase catalyzes phosphatidylcholine biosynthesis from CDP-choline. It requires either magnesium or manganese ions as cofactors. A parallel Kennedy pathway forms phosphatidylethanolamine from ethanolamine - the only difference being a different enzyme, ethanolamine-phosphate cytidylyltransferase, catalyzing the second step. Phosphatidylethanolamine is also synthesized from phosphatidylserine in the mitochondrial membrane by phosphatidylserine decarboxylase. Phosphatidylethanolamine funnels into the methylation pathway in which phosphatidylethanolamine N-methyltransferase (PEMT) then catalyzes three sequential N-methylation steps to convert phosphatidylethanolamine to phosphatidylcholine. PEMT uses S-adenosyl-L-methionine as a methyl donor.

Reactions among these elements
1. Ethanolamine + Adenosine triphosphate => O-Phosphoethanolamine + Adenosine diphosphate + Hydrogen Ion; catalysed by Choline/ethanolamine kinase (Chka)
2. Cytidine triphosphate + O-Phosphoethanolamine => Pyrophosphate + CDP-ethanolamine; catalysed by Ethanolamine-phosphate cytidylyltransferase (Pcyt2)
3. CDP-ethanolamine + DG(18:3(9Z,12Z,15Z)/18:3(6Z,9Z,12Z)/0:0) => Cytidine monophosphate + PE(18:3(9Z,12Z,15Z)/18:3(6Z,9Z,12Z)); catalysed by Choline/ethanolaminephosphotransferase
4. S-Adenosylmethionine + PE(18:3(9Z,12Z,15Z)/18:3(6Z,9Z,12Z)) => S-Adenosylhomocysteine + PE-NMe(18:3(9Z,12Z,15Z)/18:3(6Z,9Z,12Z)); catalysed by Phosphatidylethanolamine N-methyltransferase
5. PE-NMe(18:3(9Z,12Z,15Z)/18:3(6Z,9Z,12Z)) + S-Adenosylmethionine => PE-NMe2(18:3(9Z,12Z,15Z)/18:3(6Z,9Z,12Z)) + S-Adenosylhomocysteine; catalysed by Phosphatidylethanolamine N-methyltransferase
6. S-Adenosylmethionine + PE-NMe2(18:3(9Z,12Z,15Z)/18:3(6Z,9Z,12Z)) => S-Adenosylhomocysteine + PC(18:3(9Z,12Z,15Z)/18:3(6Z,9Z,12Z)); catalysed by Phosphatidylethanolamine N-methyltransferase
7. Choline + Adenosine triphosphate => Phosphorylcholine + Adenosine diphosphate; catalysed by Choline/ethanolamine kinase (Chka)
8. Phosphorylcholine + Cytidine triphosphate + Hydrogen Ion => CDP-Choline + Pyrophosphate; catalysed by Choline-phosphate cytidylyltransferase (Pcyt1a)
9. CDP-Choline + DG(18:3(9Z,12Z,15Z)/18:3(6Z,9Z,12Z)/0:0) => Cytidine monophosphate + Hydrogen Ion + PC(18:3(9Z,12Z,15Z)/18:3(6Z,9Z,12Z)); catalysed by Choline/ethanolaminephosphotransferase
10. PS(18:3(9Z,12Z,15Z)/18:3(6Z,9Z,12Z)) => PE(18:3(9Z,12Z,15Z)/18:3(6Z,9Z,12Z)) + Carbon dioxide; catalysed by Phosphatidylserine decarboxylase

Proteins
Ethanolamine-phosphate cytidylyltransferase (Pcyt2, Q922E4); Phosphatidylethanolamine N-methyltransferase (Pemt, Q61907); Phosphatidylethanolamine N-methyltransferase (Pemt, Q8R0I1); Choline-phosphate cytidylyltransferase; Choline/ethanolamine kinase; Choline/EthanolaminePhosphoTransferase

Genes in the diagram
Chka, Cept1

Metabolites
Adenosine diphosphate; Adenosine triphosphate; Carbon dioxide; CDP-Choline; CDP-ethanolamine; Choline; Cytidine monophosphate; Cytidine triphosphate; DG(18:3(9Z,12Z,15Z)/18:3(6Z,9Z,12Z)/0:0); Ethanolamine; Hydrogen Ion; O-Phosphoethanolamine; PC(18:3(9Z,12Z,15Z)/18:3(6Z,9Z,12Z)); PE(18:3(9Z,12Z,15Z)/18:3(6Z,9Z,12Z)); PE-NMe(18:3(9Z,12Z,15Z)/18:3(6Z,9Z,12Z)); PE-NMe2(18:3(9Z,12Z,15Z)/18:3(6Z,9Z,12Z)); Phosphorylcholine; PS(18:3(9Z,12Z,15Z)/18:3(6Z,9Z,12Z)); Pyrophosphate; S-Adenosylhomocysteine; S-Adenosylmethionine

References
PMID 8307580, PMID 7918629, PMID 9148929, PMID 15489334, PMID 21183079, PMID 9714798, PMID 10706593, PMID 19468303